A KEGG organism pathway
Organism: Mycoplasma cavipharyngis (Prokaryotes > Bacteria > Mycoplasmatota > Mycoplasmoides)
Derived from the reference map by orthology, which does not show that the pathway is active here.

Reaction sequence 1 (genes listed for only part of it):
Step 1: ADP => dADP. dADP + Thioredoxin disulfide + H2O <=> Thioredoxin + ADP (R02017, EC 1.17.4.1). Catalysed by ribonucleoside-diphosphate reductase alpha chain: MCAV_00810; ribonucleoside-diphosphate reductase beta chain: MCAV_00790.
Step 2: dADP <=> dATP. Reaction R01137. No gene is listed for this step.
Step 3: New starting compound: GDP => dGDP. dGDP + Thioredoxin disulfide + H2O <=> GDP + Thioredoxin (R02019, EC 1.17.4.1). Catalysed by ribonucleoside-diphosphate reductase alpha chain: MCAV_00810; ribonucleoside-diphosphate reductase beta chain: MCAV_00790.
Step 4: dGDP <=> dGTP. Reaction R01857. No gene is listed for this step.
Step 5: New starting compound: CDP => dCDP. dCDP + Thioredoxin disulfide + H2O <=> Thioredoxin + CDP (R02024, EC 1.17.4.1). Catalysed by ribonucleoside-diphosphate reductase alpha chain: MCAV_00810; ribonucleoside-diphosphate reductase beta chain: MCAV_00790.
Step 6: dCDP <=> dCTP. Reaction R02326. No gene is listed for this step.
Step 7: New starting compound: UDP <=> dUDP. dUDP + Thioredoxin disulfide + H2O <=> Thioredoxin + UDP (R02018, EC 1.17.4.1). Catalysed by ribonucleoside-diphosphate reductase alpha chain: MCAV_00810; ribonucleoside-diphosphate reductase beta chain: MCAV_00790.
Step 8: dUDP <=> dUTP. Reaction R02331. No gene is listed for this step.

Reaction sequence 2 (genes listed for only part of it):
Step 1: UMP <=> UDP. ATP + UMP <=> ADP + UDP (R00158, EC 2.7.4.22). Catalysed by uridylate kinase: MCAV_00560.
Step 2: UDP <=> UTP. Reaction R00156. No gene is listed for this step.
Step 3: UTP => CTP. ATP + UTP + Ammonia <=> ADP + Orthophosphate + CTP (R00571, EC 6.3.4.2). Catalysed by CTP synthase: MCAV_03890. Alternatively: ATP + UTP + L-Glutamine + H2O <=> ADP + Orthophosphate + CTP + L-Glutamate (R00573, EC 6.3.4.2). Catalysed by CTP synthase: MCAV_03890.
Step 4: CTP <=> CDP. Reaction R00570. No gene is listed for this step.

Reaction sequence 3 (genes listed for only part of it):
Step 1: UDP <=> dUDP. Reaction R02018 (MCAV_00810, MCAV_00790), as in step 7 of reaction sequence 1.
Step 2: dUDP <=> dUTP. Reaction R02331. No gene is listed for this step.
Step 3: dUTP => dUMP. Reaction R02100. No gene is listed for this step.
Step 4: dUMP => dTMP. dUMP + 5,10-Methylenetetrahydrofolate <=> Dihydrofolate + dTMP (R02101, EC 2.1.1.45). Catalysed by thymidylate synthase: MCAV_04780.
Step 5: dTMP => dTDP. ATP + dTMP <=> ADP + dTDP (R02094, EC 2.7.4.9). Catalysed by dTMP kinase: MCAV_07530.
Step 6: dTDP <=> dTTP. Reaction R02093. No gene is listed for this step.

Further reactions:
  Inosine <=> Hypoxanthine. Inosine + Orthophosphate <=> Hypoxanthine + alpha-D-Ribose 1-phosphate (R01863, EC 2.4.2.1). Catalysed by purine-nucleoside phosphorylase: MCAV_01820.
  AMP <=> ADP. ATP + AMP <=> 2 ADP (R00127, EC 2.7.4.3). Catalysed by adenylate kinase: MCAV_03390.
  GMP <=> GDP. ATP + GMP <=> ADP + GDP (R00332, EC 2.7.4.8). Catalysed by guanylate kinase: MCAV_05690.
  Guanosine <=> Guanine. Guanosine + Orthophosphate <=> Guanine + alpha-D-Ribose 1-phosphate (R02147, EC 2.4.2.1). Catalysed by purine-nucleoside phosphorylase: MCAV_01820.
  Adenine <=> AMP. AMP + Diphosphate <=> Adenine + 5-Phospho-alpha-D-ribose 1-diphosphate (R00190, EC 2.4.2.7). Catalysed by adenine phosphoribosyltransferase: MCAV_07860.
  Hypoxanthine => IMP. IMP + Diphosphate <=> Hypoxanthine + 5-Phospho-alpha-D-ribose 1-diphosphate (R01132, EC 2.4.2.8). Catalysed by hypoxanthine phosphoribosyltransferase: MCAV_07730.
  Deoxyguanosine <=> Guanine. Deoxyguanosine + Orthophosphate <=> Guanine + 2-Deoxy-D-ribose 1-phosphate (R01969, EC 2.4.2.1). Catalysed by purine-nucleoside phosphorylase: MCAV_01820.
  Guanine => GMP. GMP + Diphosphate <=> Guanine + 5-Phospho-alpha-D-ribose 1-diphosphate (R01229, EC 2.4.2.8). Catalysed by hypoxanthine phosphoribosyltransferase: MCAV_07730.
  dGMP <=> dGDP. ATP + dGMP <=> ADP + dGDP (R02090, EC 2.7.4.8). Catalysed by guanylate kinase: MCAV_05690.
  Uracil => UMP. UMP + Diphosphate <=> Uracil + 5-Phospho-alpha-D-ribose 1-diphosphate (R00966, EC 2.4.2.9). Catalysed by uracil phosphoribosyltransferase: MCAV_01370.
  CMP <=> CDP. ATP + CMP <=> ADP + CDP (R00512, EC 2.7.4.25). Catalysed by CMP/dCMP kinase: MCAV_07280.
  Cytidine => Uridine. Cytidine + H2O <=> Uridine + Ammonia (R01878, EC 3.5.4.5). Catalysed by cytidine deaminase: MCAV_01120.
  dUMP => dUDP. ATP + dUMP <=> ADP + dUDP (R02098, EC 2.7.4.9). Catalysed by dTMP kinase: MCAV_07530.
  Deoxyuridine => dUMP. ATP + Deoxyuridine <=> ADP + dUMP (R02099, EC 2.7.1.21). Catalysed by thymidine kinase: MCAV_07150.
  dCMP <=> dCDP. ATP + dCMP <=> ADP + dCDP (R01665, EC 2.7.4.25). Catalysed by CMP/dCMP kinase: MCAV_07280.
  Deoxycytidine => Deoxyuridine. Deoxycytidine + H2O <=> Deoxyuridine + Ammonia (R02485, EC 3.5.4.5). Catalysed by cytidine deaminase: MCAV_01120.
  Thymidine => dTMP. ATP + Thymidine <=> ADP + dTMP (R01567, EC 2.7.1.21). Catalysed by thymidine kinase: MCAV_07150.
  Thymidine <=> Thymine. Thymidine + Orthophosphate <=> Thymine + 2-Deoxy-D-ribose 1-phosphate (R01570, EC 2.4.2.4). Catalysed by thymidine phosphorylase: MCAV_01130.
  Adenosine <=> Adenine. Adenosine + Orthophosphate <=> Adenine + alpha-D-Ribose 1-phosphate (R01561, EC 2.4.2.1). Catalysed by purine-nucleoside phosphorylase: MCAV_01820.
  Xanthine => Xanthosine 5'-phosphate. Xanthosine 5'-phosphate + Diphosphate <=> Xanthine + 5-Phospho-alpha-D-ribose 1-diphosphate (R02142, EC 2.4.2.8). Catalysed by hypoxanthine phosphoribosyltransferase: MCAV_07730.
  Xanthosine <=> Xanthine. Xanthosine + Orthophosphate <=> Xanthine + alpha-D-Ribose 1-phosphate (R02297, EC 2.4.2.1). Catalysed by purine-nucleoside phosphorylase: MCAV_01820.
  Deoxyinosine <=> Hypoxanthine. Deoxyinosine + Orthophosphate <=> Hypoxanthine + 2-Deoxy-D-ribose 1-phosphate (R02748, EC 2.4.2.1). Catalysed by purine-nucleoside phosphorylase: MCAV_01820.
  dAMP <=> dADP. ATP + dAMP <=> ADP + dADP (R01547, EC 2.7.4.3). Catalysed by adenylate kinase: MCAV_03390.
  Deoxyadenosine <=> Adenine. Deoxyadenosine + Orthophosphate <=> Adenine + 2-Deoxy-D-ribose 1-phosphate (R02557, EC 2.4.2.1). Catalysed by purine-nucleoside phosphorylase: MCAV_01820.

Name of this pathway: Nucleotide metabolism - Mycoplasma cavipharyngis
KEGG pathway mcag01232
Class: Pathway map
